1196177.3 (emmamglass/PATHGENN): Ubiquinone and other terpenoid-quinone biosynthesis
Organism: Listeria monocytogenes serotype 1/2a str. 95-0093
21 reactions and 22 genes.
The model file names no subsystems; reactions are grouped by the subsystem or pathway that their identifiers have in BiGG, VMH, KEGG or MetaCyc, so a group may be only a fragment of its pathway.
Identifiers like tba:TERMP_01399 are KEGG genes, often of other species, which seem to stand in for this genome's matching genes.

- S-Adenosyl-L-methionine + 2-Polyprenyl-6-methoxy-1,4-benzoquinone <-> 2-Polyprenyl-3-methyl-6-methoxy-1,4-benzoquinone + S-Adenosyl-homocysteine + H+ in the cytosol. R08774 (EC 2.1.1.201), encoded by tba:TERMP_01399 or rip:RIEPE_0542 or lmo:lmo1931.
- 2dmmq7 + S-Adenosyl-L-methionine <-> mql7 + S-Adenosyl-homocysteine + H+ in the cytosol. S-Adenosyl-L-Methione:Demethylmenaquinone Methyltransferase (EC 2.1.1.163), encoded by tba:TERMP_01399 or rip:RIEPE_0542 or lmo:lmo1931.
- Demethylmenaquinol + S-Adenosyl-L-methionine <-> Menaquinol + S-Adenosyl-homocysteine + H+ in the cytosol. S-adenosyl-L-methione:demethylmenaquinol methyltransferase (EC 2.1.1.163), encoded by tba:TERMP_01399 or rip:RIEPE_0542 or lmo:lmo1931.
- 2-Octaprenyl-3-methyl-5-hydroxy-6-methoxy-1,4-benzoquinone + S-Adenosyl-L-methionine <-> Ubiquinone-8 + S-Adenosyl-homocysteine + 3 H+ in the cytosol. R05614 (EC 2.1.1.64), encoded by span:AWL63_07680.
- 2-Octaprenyl-6-hydroxyphenol + S-Adenosyl-L-methionine <-> 2-Octaprenyl-6-methoxyphenol + S-Adenosyl-homocysteine + H+ in the cytosol. S-Adenosyl-L-Methionine:3-(All-Trans-Octaprenyl)Benzene-1,2-Diol 2-O-Methyltransferase (EC 2.1.1.222), encoded by span:AWL63_07680.
- 3-Polyprenylcatechol + S-Adenosyl-L-methionine <-> 2-Polyprenyl-6-methoxyphenol + S-Adenosyl-homocysteine + H+ in the cytosol. S-Adenosyl-L-Methionine:3-Polyprenylcatechol 1-O-Methyltransferase; (EC 2.1.1.-, 2.1.1.222), encoded by span:AWL63_07680.
- 2-Polyprenyl-3-methyl-5-hydroxy-6-methoxy-1,4-benzoquinone + S-Adenosyl-L-methionine <-> S-Adenosyl-homocysteine + Q in the cytosol. R08781 (EC 2.1.1.114, 2.1.1.64), encoded by span:AWL63_07680.
- NADH + H+ + mql7 <-> NAD + Menaquinol in the cytosol. Nadh:Menaquinone Oxidoreductase (EC 1.6.5.2), encoded by dgi:Desgi_2643 or lmn:LM5578_1991 or lmn:LM5578_0470 or cpip:CJF12_05165.
- 2-Octaprenyl-6-methoxy-1,4-benzoquinone + S-Adenosyl-L-methionine -> 2-Octaprenyl-3-methyl-6-methoxy-1,4-benzoquinone + S-Adenosyl-homocysteine + H+ in the cytosol. rxn03397_c (EC 2.1.1.201), encoded by tba:TERMP_01399 or rip:RIEPE_0542 or lmo:lmo1931.
- L-Tyrosine + 2-Oxoglutarate <-> L-Glutamate + p-hydroxyphenylpyruvate in the cytosol. Tyrosine Transaminase (EC 2.6.1.1, 2.6.1.5, 2.6.1.57), encoded by mdv:C5Q96_00430 or lmn:LM5578_2126 or lmn:LM5578_2098 or pfu:PF0522.
- 4-Hydroxybenzoyl-CoA + H2O -> 4-Hydroxybenzoate + CoA + H+ in the cytosol. 4-Hydroxybenzoyl-CoA hydrolase (EC 3.1.2.23), encoded by pbb:AKN87_06390.
- Pyruvate + 4-Hydroxybenzoate -> Chorismate in the cytosol. chorismate pyruvate-lyase (4-hydroxybenzoate-forming) (EC 4.1.3.40), no gene assigned.
- Chorismate <-> Isochorismate in the cytosol. Menf (EC 5.4.4.2, 5.4.99.6), encoded by lmn:LM5578_1823.
- 2-Oxoglutarate + H+ + Isochorismate -> 2-Succinyl-5-enolpyruvyl-6-hydroxy-3-cyclohexene-1-carboxylate + CO2 in the cytosol. Sephchc Synthase (EC 2.2.1.9), encoded by lmn:LM5578_1822.
- 2-Succinyl-5-enolpyruvyl-6-hydroxy-3-cyclohexene-1-carboxylate -> Pyruvate + SHCHC in the cytosol. 5-Enolpyruvoyl-6-Hydroxy-2-Succinylcyclohex-3-Ene-1-Carboxylate Pyruvate-Lyase [(1R,6R)-6-Hydroxy-2-Succinylcyclohexa-2,4-Diene-1-Carboxylate-Forming] (EC 4.2.99.20), encoded by lmn:LM5578_1821.
- SHCHC -> H2O + Succinylbenzoate in the cytosol. (1R,6R)-6-hydroxy-2-succinylcyclohexa-2,4-diene-1-carboxylate hydrolyase (2-succinylbenzoate-forming) (EC 4.2.1.113), encoded by lmn:LM5578_2715.
- Succinylbenzoate + ATP + CoA -> Succinylbenzoyl-CoA + PPi + AMP + H+ in the cytosol. O-Succinylbenzoate:CoA ligase (AMP-forming) (EC 6.2.1.26), encoded by lmn:LM5578_1819.
- H+ + Succinylbenzoyl-CoA <-> 1,4-Dihydroxy-2-naphthoyl-CoA + H2O in the cytosol. Naphthoate Synthase (EC 4.1.3.36), encoded by lmo:lmo1673.
- H2O + 1,4-Dihydroxy-2-naphthoyl-CoA -> 1-4-Dihydroxy-2-naphthoate + CoA + H+ in the cytosol. 1,4-dihydroxy-2-naphthoyl-CoA hydrolase (EC 3.1.2.28), encoded by jeo:JMA_25900.
- Phytyl diphosphate + 1-4-Dihydroxy-2-naphthoate -> Demethylphylloquinone + CO2 + PPi + 2 H+ in the cytosol. rxn04673 (EC 2.5.1.-), encoded by lmo:lmo1677 or cml:BN424_3470.
- Demethylphylloquinone + S-Adenosyl-L-methionine -> Vitamin K1 + S-Adenosyl-homocysteine + H+ in the cytosol. rxn04674 (EC 2.1.1.163), encoded by tba:TERMP_01399 or rip:RIEPE_0542 or lmo:lmo1931.